One subsystem of JX_bin_23_pep (JianfengLiu1/Biohydrogen_GEMs_iMeta), a genome-scale metabolic model of an organism or community that the file does not name: 7 reactions and 15 genes.
The model file names no subsystems; reactions are grouped by the subsystem or pathway that their identifiers have in BiGG, VMH, KEGG or MetaCyc, so a group may be only a fragment of its pathway.

reaction | equation | compartment | EC | gene rule | PMID
Acetate kinase | Acetate + ATP <-> Acetyl phosphate + ADP | cytosol | 2.7.2.1, 2.7.2.15 | JX_bin_23_GM000950 | -
Phosphotransacetylase | Acetyl-CoA + Phosphate <-> Acetyl phosphate + CoA | cytosol | 2.3.1.8 | JX_bin_23_GM000951 | -
Alcohol dehydrogenase (L-lactaldehyde) | L-Lactaldehyde + NAD+ <-> H+ + Methylglyoxal + NADH | cytosol | 1.1.1.21, 1.1.1.6, 1.1.1.78 | - | -
Sodium transport out via ABC system | ATP [cytosol] + H2O [cytosol] + Sodium [cytosol] -> ADP [cytosol] + H+ [cytosol] + Sodium [extracellular space] + Phosphate [cytosol] | several | 3.6.3.15, 3.6.3.7 | JX_bin_23_GM000400 or (JX_bin_23_GM000368 and JX_bin_23_GM000369 and JX_bin_23_GM000370 and JX_bin_23_GM000371 and JX_bin_23_GM001228) | -
Oxaloacetate decarboxylase | H+ + Oxaloacetate -> CO2 + Pyruvate | cytosol | 1.1.1.38, 1.1.1.40, 4.1.1.3 | JX_bin_23_GM000155 or JX_bin_23_GM000957 or (JX_bin_23_GM000021 and JX_bin_23_GM000957) | -
Pyruvate formate lyase | CoA + Pyruvate -> Acetyl-CoA + Formate | cytosol | 2.3.1.54 | JX_bin_23_GM000027 or JX_bin_23_GM000548 or JX_bin_23_GM000549 or (JX_bin_23_GM000027 and JX_bin_23_GM000264) or (JX_bin_23_GM000548 and JX_bin_23_GM000549) | -
Oxaloacetate decarboxylase sodium pump | H+ [cytosol] + 2 Sodium [cytosol] + Oxaloacetate [cytosol] -> CO2 [cytosol] + 2 Sodium [periplasm] + Pyruvate [cytosol] | several | - | JX_bin_23_GM000021 and JX_bin_23_GM000957 | -

Subsystem: Pyruvate metabolism